One subsystem of SRR9275470.asm1 (Gibbons-Lab/2021_microbiome_course_data), a genome-scale metabolic model of an organism or community that the file does not name: 194 reactions and 91 genes (part 2 of 2).
The model file names no subsystems; reactions are grouped by the subsystem or pathway that their identifiers have in BiGG, VMH, KEGG or MetaCyc, so a group may be only a fragment of its pathway.

99. Phosphatidylethanolamine transport via ABC system (n-C14:1, periplasm)
   ATP [cytosol] + H2O [cytosol] + Phosphatidylethanolamine (ditetradec-7-enoyl, n-C14:1) [cytosol] => ADP [cytosol] + H+ [cytosol] + Phosphatidylethanolamine (ditetradec-7-enoyl, n-C14:1) [periplasm] + Phosphate [cytosol]
   Genes: k141_76_42

100. Phosphatidylethanolamine transport via ABC system (n-C16:0, periplasm)
   ATP [cytosol] + H2O [cytosol] + Phosphatidylethanolamine (dihexadecanoyl, n-C16:0) [cytosol] => ADP [cytosol] + H+ [cytosol] + Phosphatidylethanolamine (dihexadecanoyl, n-C16:0) [periplasm] + Phosphate [cytosol]
   Genes: k141_76_42

101. Phosphatidylethanolamine transport via ABC system (n-C16:1, periplasm)
   ATP [cytosol] + H2O [cytosol] + Phosphatidylethanolamine (dihexadec-9enoyl, n-C16:1) [cytosol] => ADP [cytosol] + H+ [cytosol] + Phosphatidylethanolamine (dihexadec-9enoyl, n-C16:1) [periplasm] + Phosphate [cytosol]
   Genes: k141_76_42

102. Phosphatidylethanolamine transport via ABC system (n-C18:0, periplasm)
   ATP [cytosol] + H2O [cytosol] + Phosphatidylethanolamine (dioctadecanoyl, n-C18:0) [cytosol] => ADP [cytosol] + H+ [cytosol] + Phosphatidylethanolamine (dioctadecanoyl, n-C18:0) [periplasm] + Phosphate [cytosol]
   Genes: k141_76_42

103. Phosphatidylethanolamine transport via ABC system (n-C18:1, periplasm)
   ATP [cytosol] + H2O [cytosol] + Phosphatidylethanolamine (dioctadec-11-enoyl, n-C18:1) [cytosol] => ADP [cytosol] + H+ [cytosol] + Phosphatidylethanolamine (dioctadec-11-enoyl, n-C18:1) [periplasm] + Phosphate [cytosol]
   Genes: k141_76_42

104. Phosphatidylglycerol transport via ABC system (n-C12:0, periplasm)
   ATP [cytosol] + H2O [cytosol] + Phosphatidylglycerol (didodecanoyl, n-C12:0) [cytosol] => ADP [cytosol] + H+ [cytosol] + Phosphatidylglycerol (didodecanoyl, n-C12:0) [periplasm] + Phosphate [cytosol]
   Genes: k141_76_42

105. Phosphatidylglycerol transport via ABC system (n-C14:0, periplasm)
   ATP [cytosol] + H2O [cytosol] + Phosphatidylglycerol (ditetradecanoyl, n-C14:0) [cytosol] => ADP [cytosol] + H+ [cytosol] + Phosphatidylglycerol (ditetradecanoyl, n-C14:0) [periplasm] + Phosphate [cytosol]
   Genes: k141_76_42

106. Phosphatidylglycerol transport via ABC system (n-C14:1, periplasm)
   ATP [cytosol] + H2O [cytosol] + Phosphatidylglycerol (ditetradec-7-enoyl, n-C14:1) [cytosol] => ADP [cytosol] + H+ [cytosol] + Phosphatidylglycerol (ditetradec-7-enoyl, n-C14:1) [periplasm] + Phosphate [cytosol]
   Genes: k141_76_42

107. Phosphatidylglycerol transport via ABC system (n-C16:0, periplasm)
   ATP [cytosol] + H2O [cytosol] + Phosphatidylglycerol (dihexadecanoyl, n-C16:0) [cytosol] => ADP [cytosol] + H+ [cytosol] + Phosphatidylglycerol (dihexadecanoyl, n-C16:0) [periplasm] + Phosphate [cytosol]
   Genes: k141_76_42

108. Phosphatidylglycerol transport via ABC system (n-C16:1, periplasm)
   ATP [cytosol] + H2O [cytosol] + Phosphatidylglycerol (dihexadec-9-enoyl, n-C16:1) [cytosol] => ADP [cytosol] + H+ [cytosol] + Phosphatidylglycerol (dihexadec-9-enoyl, n-C16:1) [periplasm] + Phosphate [cytosol]
   Genes: k141_76_42

109. Phosphatidylglycerol transport via ABC system (n-C18:0, periplasm)
   ATP [cytosol] + H2O [cytosol] + Phosphatidylglycerol (dioctadecanoyl, n-C18:0) [cytosol] => ADP [cytosol] + H+ [cytosol] + Phosphatidylglycerol (dioctadecanoyl, n-C18:0) [periplasm] + Phosphate [cytosol]
   Genes: k141_76_42

110. Phosphatidylglycerol transport via ABC system (n-C18:1, periplasm)
   ATP [cytosol] + H2O [cytosol] + Phosphatidylglycerol (dioctadec-11-enoyl, n-C18:1) [cytosol] => ADP [cytosol] + H+ [cytosol] + Phosphatidylglycerol (dioctadec-11-enoyl, n-C18:1) [periplasm] + Phosphate [cytosol]
   Genes: k141_76_42

111. Phosphatidylglycerophosphate transport via ABC system (n-C12:0, periplasm)
   ATP [cytosol] + H2O [cytosol] + Phosphatidylglycerophosphate (didodecanoyl, n-C12:0) [cytosol] => ADP [cytosol] + H+ [cytosol] + Phosphatidylglycerophosphate (didodecanoyl, n-C12:0) [periplasm] + Phosphate [cytosol]
   Genes: k141_76_42

112. Phosphatidylglycerophosphate transport via ABC system (n-C14:0, periplasm)
   ATP [cytosol] + H2O [cytosol] + Phosphatidylglycerophosphate (ditetradecanoyl, n-C14:0) [cytosol] => ADP [cytosol] + H+ [cytosol] + Phosphatidylglycerophosphate (ditetradecanoyl, n-C14:0) [periplasm] + Phosphate [cytosol]
   Genes: k141_76_42

113. Phosphatidylglycerophosphate transport via ABC system (n-C14:1, periplasm)
   ATP [cytosol] + H2O [cytosol] + Phosphatidylglycerophosphate (ditetradec-7-enoyl, n-C14:1) [cytosol] => ADP [cytosol] + H+ [cytosol] + Phosphatidylglycerophosphate (ditetradec-7-enoyl, n-C14:1) [periplasm] + Phosphate [cytosol]
   Genes: k141_76_42

114. Phosphatidylglycerophosphate transport via ABC system (n-C16:0, periplasm)
   ATP [cytosol] + H2O [cytosol] + Phosphatidylglycerophosphate (dihexadecanoyl, n-C16:0) [cytosol] => ADP [cytosol] + H+ [cytosol] + Phosphatidylglycerophosphate (dihexadecanoyl, n-C16:0) [periplasm] + Phosphate [cytosol]
   Genes: k141_76_42

115. Phosphatidylglycerophosphate transport via ABC system (n-C16:1, periplasm)
   ATP [cytosol] + H2O [cytosol] + Phosphatidylglycerophosphate (dihexadec-9-enoyl, n-C16:1) [cytosol] => ADP [cytosol] + H+ [cytosol] + Phosphatidylglycerophosphate (dihexadec-9-enoyl, n-C16:1) [periplasm] + Phosphate [cytosol]
   Genes: k141_76_42

116. Phosphatidylglycerophosphate transport via ABC system (n-C18:0, periplasm)
   ATP [cytosol] + H2O [cytosol] + Phosphatidylglycerophosphate (dioctadecanoyl, n-C18:0) [cytosol] => ADP [cytosol] + H+ [cytosol] + Phosphatidylglycerophosphate (dioctadecanoyl, n-C18:0) [periplasm] + Phosphate [cytosol]
   Genes: k141_76_42

117. Phosphatidylglycerophosphate transport via ABC system (n-C18:1, periplasm)
   ATP [cytosol] + H2O [cytosol] + Phosphatidylglycerophosphate (dioctadec-11-enoyl, n-C18:1) [cytosol] => ADP [cytosol] + H+ [cytosol] + Phosphatidylglycerophosphate (dioctadec-11-enoyl, n-C18:1) [periplasm] + Phosphate [cytosol]
   Genes: k141_76_42

118. L-phenylalanine reversible transport via proton symport (periplasm)
   H+ [periplasm] + L-Phenylalanine [periplasm] => H+ [cytosol] + L-Phenylalanine [cytosol]
   Genes: k141_76_17

119. Na+/Propionate symporter (periplasm)
   Sodium [periplasm] + Propionate (n-C3:0) [periplasm] => Sodium [cytosol] + Propionate (n-C3:0) [cytosol]
   Genes: k141_114_49

120. L-proline transport via ABC system (periplasm)
   ATP [cytosol] + H2O [cytosol] + L-Proline [periplasm] => ADP [cytosol] + H+ [cytosol] + Phosphate [cytosol] + L-Proline [cytosol]
   Genes: k141_42_156 or k141_45_32 or k141_76_9 or (k141_124_42 and k141_29_14 and k141_29_16) or (k141_98_62 and k141_98_64 and k141_98_65 and k141_98_66 and k141_98_67)

121. L-proline reversible transport via proton symport (periplasm)
   H+ [periplasm] + L-Proline [periplasm] => H+ [cytosol] + L-Proline [cytosol]
   Genes: k141_29_24 or k141_76_17

122. Na+/Proline-L symporter (periplasm)
   Sodium [periplasm] + L-Proline [periplasm] => Sodium [cytosol] + L-Proline [cytosol]
   Genes: k141_114_49

123. Putrescine transport via ABC system (periplasm), EC 3.6.3.31
   ATP [cytosol] + H2O [cytosol] + Putrescine [periplasm] => ADP [cytosol] + H+ [cytosol] + Phosphate [cytosol] + Putrescine [cytosol]
   Genes: k141_114_112 or k141_76_221 or k141_99_12 or (k141_128_3 and k141_76_221) or (k141_76_221 and k141_76_52)

124. Putrescine/ornithine antiporter (periplasm)
   Ornithine [cytosol] + Putrescine [periplasm] <=> Ornithine [periplasm] + Putrescine [cytosol]

125. Ornithine transport via ABC system (periplasm), EC 3.6.3.21
   ATP [cytosol] + H2O [cytosol] + Ornithine [periplasm] => ADP [cytosol] + H+ [cytosol] + Ornithine [cytosol] + Phosphate [cytosol]
   Genes: k141_42_140 or (k141_42_140 and k141_99_5) or (k141_42_140 and k141_99_5 and k141_99_6) or (k141_124_41 and k141_124_44 and k141_29_13 and k141_99_5)

126. Putrescine transport in via proton symport
   H+ [periplasm] + Putrescine [periplasm] => H+ [cytosol] + Putrescine [cytosol]
   Genes: k141_42_172

127. Quinate transport (periplasm)
   Quinate [periplasm] <=> Quinate [cytosol]

128. Quinateproton symport transport
   H+ [periplasm] + Quinate [periplasm] => H+ [cytosol] + Quinate [cytosol]
   Genes: k141_98_58

129. R 3 Hydroxy acid transport diffusion C142   periplasm
   3 hydroxy 5Z 8Z tetradecedienic acid [periplasm] <=> 3 hydroxy 5Z 8Z tetradecedienic acid [cytosol]

130. D-ribose transport via ABC system (periplasm), EC 3.6.3.17
   ATP [cytosol] + H2O [cytosol] + D-Ribose [periplasm] => ADP [cytosol] + H+ [cytosol] + Phosphate [cytosol] + D-Ribose [cytosol]
   Genes: k141_90_46 or (k141_29_1 and k141_90_46) or (k141_29_1 and k141_29_2 and k141_29_4) or (k141_29_2 and k141_29_3 and k141_29_4) or (k141_29_2 and k141_29_4 and k141_90_46) or (k141_29_2 and k141_45_10 and k141_64_59) or (k141_29_1 and k141_29_2 and k141_29_3 and k141_29_4)

131. Salmochelin S4 transport via ABC system periplasm
   ATP [cytosol] + H2O [cytosol] + Salmochelin-S4 [cytosol] => ADP [cytosol] + H+ [cytosol] + Phosphate [cytosol] + Salmochelin-S4 [periplasm]
   Genes: k141_76_41

132. Shikimate transport in via proton symport (periplasm)
   H+ [periplasm] + Shikimate [periplasm] => H+ [cytosol] + Shikimate [cytosol]
   Genes: k141_98_58

133. Sulfite transport via ABC system (periplasm)
   ATP [cytosol] + H2O [cytosol] + Sulfite [periplasm] => ADP [cytosol] + H+ [cytosol] + Phosphate [cytosol] + Sulfite [cytosol]
   Genes: k141_76_221 or (k141_128_3 and k141_76_221)

134. Sucrose transport via PEP:Pyr  (periplasm)
   Phosphoenolpyruvate [cytosol] + Sucrose [periplasm] => Pyruvate [cytosol] + Sucrose 6-phosphate [cytosol]
   Genes: k141_60_16 or k141_76_87

135. Toluene transport via diffusion
   Toluene [periplasm] => Toluene [cytosol]

136. L-tryptophan reversible transport via proton symport (periplasm)
   H+ [periplasm] + L-Tryptophan [periplasm] => H+ [cytosol] + L-Tryptophan [cytosol]
   Genes: k141_76_17

137. L-tyrosine reversible transport via proton symport (periplasm)
   H+ [periplasm] + L-Tyrosine [periplasm] => H+ [cytosol] + L-Tyrosine [cytosol]
   Genes: k141_76_17

138. Uracil transport in via proton symport (periplasm)
   H+ [periplasm] + Uracil [periplasm] => H+ [cytosol] + Uracil [cytosol]
   Genes: k141_36_21 or k141_97_11

139. Urea transport via facilitate diffusion (periplasm)
   Urea [periplasm] <=> Urea [cytosol]
   Genes: k141_76_88

140. Uridine transport in via proton symport (periplasm)
   H+ [periplasm] + Uridine [periplasm] => H+ [cytosol] + Uridine [cytosol]

141. Xanthine transport in via proton symport (periplasm)
   H+ [periplasm] + Xanthine [periplasm] => H+ [cytosol] + Xanthine [cytosol]
   Genes: k141_36_21 or k141_97_11

142. D-xylose transport via ABC system (periplasm)
   ATP [cytosol] + H2O [cytosol] + D-Xylose [periplasm] => ADP [cytosol] + H+ [cytosol] + Phosphate [cytosol] + D-Xylose [cytosol]
   Genes: (k141_90_46 and k141_90_47) or (k141_90_45 and k141_90_46 and k141_90_47)

143. D-xylose transport in via proton symport (periplasm)
   H+ [periplasm] + D-Xylose [periplasm] => H+ [cytosol] + D-Xylose [cytosol]
   Genes: k141_60_17

144. 4-hydroxybenzoate transport out via antiporter
   4-Hydroxybenzoate [cytosol] + H+ [periplasm] => 4-Hydroxybenzoate [periplasm] + H+ [cytosol]

145. UHBZ1t LPAREN pp RPAREN
   4-Hydroxybenzoate [periplasm] + H+ [periplasm] => 4-Hydroxybenzoate [cytosol] + H+ [cytosol]
   Genes: k141_67_63

146. Autoinducer-2 ABC transporter
   ATP [cytosol] + H2O [cytosol] + (2R,4S)-2-methyl-2,3,3,4-tetrahydroxytetrahydrofuran [periplasm] => ADP [cytosol] + H+ [cytosol] + (2R,4S)-2-methyl-2,3,3,4-tetrahydroxytetrahydrofuran [cytosol] + Phosphate [cytosol]
   Genes: k141_29_1 and k141_98_64

147. Quorum signal AI-2 exporter
   (2R,4S)-2-methyl-2,3,3,4-tetrahydroxytetrahydrofuran [cytosol] => (2R,4S)-2-methyl-2,3,3,4-tetrahydroxytetrahydrofuran [periplasm]

148. L-alanine transport via ABC system (periplasm)
   L-Alanine [periplasm] + ATP [cytosol] + H2O [cytosol] => ADP [cytosol] + L-Alanine [cytosol] + H+ [cytosol] + Phosphate [cytosol]
   Genes: (k141_98_64 and k141_98_65) or (k141_98_62 and k141_98_64 and k141_98_65 and k141_98_66 and k141_98_67)

149. L-alanine export via facilited diffusion
   L-Alanine [cytosol] => L-Alanine [periplasm]

150. L-alanine transport in via proton symport (periplasm)
   L-Alanine [periplasm] + H+ [periplasm] => L-Alanine [cytosol] + H+ [cytosol]
   Genes: k141_76_21

151. L-arabinose transport via ABC system (periplasm), EC 3.6.3.17
   L-Arabinose [periplasm] + ATP [cytosol] + H2O [cytosol] => ADP [cytosol] + L-Arabinose [cytosol] + H+ [cytosol] + Phosphate [cytosol]
   Genes: k141_29_3 or k141_90_43 or k141_90_46

152. L-arabinose transport via proton antiport (periplasm)
   L-Arabinose [cytosol] + H+ [periplasm] => L-Arabinose [periplasm] + H+ [cytosol]

153. L-arabinose transport via proton symport (periplasm)
   L-Arabinose [periplasm] + H+ [periplasm] => L-Arabinose [cytosol] + H+ [cytosol]
   Genes: k141_60_17

154. Arginine/agmatine antiport (periplasm)
   Agmatine [cytosol] + L-Arginine [periplasm] <=> Agmatine [periplasm] + L-Arginine [cytosol]

155. L-arginine transport out via proton antiport (cytoplasm to periplasm)
   L-Arginine [cytosol] + H+ [periplasm] => L-Arginine [periplasm] + H+ [cytosol]

156. L-arginine transport via ABC system (periplasm), EC 3.6.3.21
   L-Arginine [periplasm] + ATP [cytosol] + H2O [cytosol] => ADP [cytosol] + L-Arginine [cytosol] + H+ [cytosol] + Phosphate [cytosol]
   Genes: k141_42_140 or (k141_124_41 and k141_99_5) or (k141_42_140 and k141_99_5) or (k141_124_41 and k141_29_13 and k141_64_147) or (k141_124_41 and k141_64_147 and k141_99_6) or (k141_124_42 and k141_29_14 and k141_29_16) or (k141_42_140 and k141_99_5 and k141_99_6)

157. L lysine transport in via proton symport  periplasm
   L-Arginine [periplasm] + H+ [periplasm] => L-Arginine [cytosol] + H+ [cytosol]
   Genes: k141_64_163

158. Arsenate reversible transport via symport (periplasm)
   Arsenate [periplasm] + H+ [periplasm] => Arsenate [cytosol] + H+ [cytosol]
   Genes: k141_36_27

159. Arsenate transporter via sodium antiport (periplasm)
   Arsenate [cytosol] + Sodium [periplasm] => Arsenate [periplasm] + Sodium [cytosol]
   Genes: k141_76_232

160. Choline transport via ABC system (periplasm)
   ATP [cytosol] + Choline [periplasm] + H2O [cytosol] => ADP [cytosol] + Choline [cytosol] + H+ [cytosol] + Phosphate [cytosol]
   Genes: k141_64_55

161. Choline transport via proton antiport (periplasm)
   Choline [cytosol] + H+ [periplasm] => Choline [periplasm] + H+ [cytosol]

162. Chromate transport via ABC system (periplasm)
   ATP [cytosol] + Chromate [periplasm] + H2O [cytosol] => ADP [cytosol] + Chromate [cytosol] + H+ [cytosol] + Phosphate [cytosol]
   Genes: k141_76_221 or (k141_128_3 and k141_76_221)

163. Chromate transport out via proton antiport (cytoplasm to periplasm)
   Chromate [cytosol] + H+ [periplasm] => Chromate [periplasm] + H+ [cytosol]

164. L-cysteine export via ABC system (cytoplasm to periplasm), EC 3.6.3.21
   ATP [cytosol] + L-Cysteine [cytosol] + H2O [cytosol] => ADP [cytosol] + L-Cysteine [periplasm] + H+ [cytosol] + Phosphate [cytosol]
   Genes: k141_45_16 or (k141_45_16 and k141_76_42) or (k141_45_16 and k141_97_16)

165. L-cysteine uptake via ABC system (periplasm), EC 3.6.3.21
   ATP [cytosol] + L-Cysteine [periplasm] + H2O [cytosol] => ADP [cytosol] + L-Cysteine [cytosol] + H+ [cytosol] + Phosphate [cytosol]
   Genes: (k141_124_41 and k141_124_43 and k141_124_44) or (k141_124_43 and k141_124_44 and k141_99_6)

166. D-arabinose transport via ABC system (periplasm)
   D Arabinose [periplasm] + ATP [cytosol] + H2O [cytosol] => ADP [cytosol] + D Arabinose [cytosol] + H+ [cytosol] + Phosphate [cytosol]
   Genes: k141_90_43 or k141_90_46

167. D-arabinose transport via proton antiport (periplasm)
   D Arabinose [cytosol] + H+ [periplasm] => D Arabinose [periplasm] + H+ [cytosol]

168. D-arabinose transport via proton symport (periplasm)
   D Arabinose [periplasm] + H+ [periplasm] => D Arabinose [cytosol] + H+ [cytosol]
   Genes: k141_60_17

169. Glycine betaine transport via ABC system (periplasm)
   ATP [cytosol] + Glycine betaine [periplasm] + H2O [cytosol] => ADP [cytosol] + Glycine betaine [cytosol] + H+ [cytosol] + Phosphate [cytosol]
   Genes: k141_45_32 or k141_64_55

170. Glycine betaine transport via proton antiport (periplasm)
   Glycine betaine [cytosol] + H+ [periplasm] => Glycine betaine [periplasm] + H+ [cytosol]

171. Glycine betaine transport via proton symport (periplasm)
   Glycine betaine [periplasm] + H+ [periplasm] => Glycine betaine [cytosol] + H+ [cytosol]
   Genes: k141_29_24

172. Glycine transport in via proton symport (periplasm)
   Glycine [periplasm] + H+ [periplasm] => Glycine [cytosol] + H+ [cytosol]
   Genes: k141_76_21

173. Glycine transport via facillitated diffusion
   Glycine [cytosol] <=> Glycine [periplasm]
   Genes: k141_76_88

174. Glutathione export via ABC system (cytoplasm to periplasm)
   ATP [cytosol] + Reduced glutathione [cytosol] + H2O [cytosol] => ADP [cytosol] + Reduced glutathione [periplasm] + H+ [cytosol] + Phosphate [cytosol]
   Genes: k141_45_16 or k141_76_42 or (k141_45_16 and k141_76_42) or (k141_45_16 and k141_97_16)

175. Reduced glutathione via ABC system (periplasm)
   ATP [cytosol] + Reduced glutathione [periplasm] + H2O [cytosol] => ADP [cytosol] + Reduced glutathione [cytosol] + H+ [cytosol] + Phosphate [cytosol]
   Genes: (k141_67_101 and k141_67_54 and k141_67_55) or (k141_67_101 and k141_67_54 and k141_67_55 and k141_67_56)

176. L-isoleucine transport via ABC system (periplasm)
   ATP [cytosol] + H2O [cytosol] + L-Isoleucine [periplasm] => ADP [cytosol] + H+ [cytosol] + L-Isoleucine [cytosol] + Phosphate [cytosol]
   Genes: (k141_98_64 and k141_98_65) or (k141_124_42 and k141_29_14 and k141_29_16) or (k141_98_64 and k141_98_65 and k141_98_67)

177. L-isoleucine transport out via proton antiport (periplasm)
   H+ [periplasm] + L-Isoleucine [cytosol] => H+ [cytosol] + L-Isoleucine [periplasm]
   Genes: k141_78_38

178. L-isoleucine reversible transport via proton symport (periplasm)
   H+ [periplasm] + L-Isoleucine [periplasm] => H+ [cytosol] + L-Isoleucine [cytosol]
   Genes: k141_64_79

179. Lactose transport via proton aniport (periplasm)
   H+ [periplasm] + Lactose [cytosol] => H+ [cytosol] + Lactose [periplasm]

180. Lactose transport via proton symport (periplasm)
   H+ [periplasm] + Lactose [periplasm] => H+ [cytosol] + Lactose [cytosol]
   Genes: k141_124_71

181. L-leucine transport via ABC system (periplasm)
   ATP [cytosol] + H2O [cytosol] + L-Leucine [periplasm] => ADP [cytosol] + H+ [cytosol] + L-Leucine [cytosol] + Phosphate [cytosol]
   Genes: (k141_98_64 and k141_98_65) or (k141_124_42 and k141_29_14 and k141_29_16) or (k141_98_64 and k141_98_65 and k141_98_67) or (k141_98_62 and k141_98_64 and k141_98_65 and k141_98_66 and k141_98_67)

182. L-leucine transport out via proton antiport (periplasm)
   H+ [periplasm] + L-Leucine [cytosol] => H+ [cytosol] + L-Leucine [periplasm]
   Genes: k141_78_38

183. L-leucine reversible transport via proton symport (periplasm)
   H+ [periplasm] + L-Leucine [periplasm] => H+ [cytosol] + L-Leucine [cytosol]
   Genes: k141_64_79

184. L-methionine transport via ABC system (periplasm)
   ATP [cytosol] + H2O [cytosol] + L-Methionine [periplasm] => ADP [cytosol] + H+ [cytosol] + L-Methionine [cytosol] + Phosphate [cytosol]
   Genes: (k141_108_7 and k141_108_8) or (k141_108_8 and k141_108_9) or (k141_124_42 and k141_29_14 and k141_29_16)

185. L-methionine tranport out via proton antiport (periplasm)
   H+ [periplasm] + L-Methionine [cytosol] => H+ [cytosol] + L-Methionine [periplasm]
   Genes: k141_78_38

186. Manganese transport in via permease (no H+)
   Manganese [cytosol] => Manganese [periplasm]
   Genes: k141_76_109

187. Manganese (Mn+2) transport in via proton symport (periplasm)
   H+ [periplasm] + Manganese [periplasm] => H+ [cytosol] + Manganese [cytosol]
   Genes: k141_42_61 or k141_45_5

188. Spermidine transport via ABC system (periplasm), EC 3.6.3.31
   ATP [cytosol] + H2O [cytosol] + Spermidine [periplasm] => ADP [cytosol] + H+ [cytosol] + Phosphate [cytosol] + Spermidine [cytosol]
   Genes: k141_114_112 or k141_76_221 or (k141_128_3 and k141_76_221) or (k141_76_221 and k141_76_52)

189. Spermidine transport out via proton antiport (periplasm)
   H+ [periplasm] + Spermidine [cytosol] => H+ [cytosol] + Spermidine [periplasm]

190. L-threonine transport via ABC system (periplasm)
   ATP [cytosol] + H2O [cytosol] + L-Threonine [periplasm] => ADP [cytosol] + H+ [cytosol] + Phosphate [cytosol] + L-Threonine [cytosol]
   Genes: k141_98_64 and k141_98_65

191. L-threonine efflux transport via proton antiport (periplasm)
   H+ [periplasm] + L-Threonine [cytosol] => H+ [cytosol] + L-Threonine [periplasm]
   Genes: k141_78_34

192. L-valine transport via ABC system (periplasm)
   ATP [cytosol] + H2O [cytosol] + L-Valine [periplasm] => ADP [cytosol] + H+ [cytosol] + Phosphate [cytosol] + L-Valine [cytosol]
   Genes: (k141_98_64 and k141_98_65) or (k141_124_42 and k141_29_14 and k141_29_16) or (k141_98_64 and k141_98_65 and k141_98_67)

193. L-valine transport out via proton antiport (periplasm)
   H+ [periplasm] + L-Valine [cytosol] => H+ [cytosol] + L-Valine [periplasm]
   Genes: k141_78_38

194. L-valine reversible transport via proton symport (periplasm)
   H+ [periplasm] + L-Valine [periplasm] => H+ [cytosol] + L-Valine [cytosol]
   Genes: k141_64_79

Subsystem: Transport, Inner Membrane